One subsystem of Rectum.out.p_ctg.gfa.seq.fa.len.circular.fa.121 (ParkinsonLab/ChickenGIT_modeling), a genome-scale metabolic model of an organism or community that the file does not name: 4 reactions and 2 genes.

- H2O + ATP => Phosphate + H+ + ADP in the cytosol. ATP phosphohydrolase (protein-secreting) (EC 7.6.2.2, 3.6.3.44), encoded by Rectum_out_p_ctg_gfa_seq_fa_len_circular_391501_392244 or Rectum_out_p_ctg_gfa_seq_fa_len_circular_93950_95695.
- Prenol-45n teichoic acid + Peptidoglycan polymer (n-1 subunits) <=> H+ + Undecaprenylphosphate + glycerol teichoic acid (n=45), linked, unsubstituted in the cytosol. Teichoic acid (unsubstituted) export (EC 7.5.2.4, 3.6.3.40), encoded by Rectum_out_p_ctg_gfa_seq_fa_len_circular_391501_392244.
- Peptidoglycan polymer (n-1 subunits) + Prenol-45n teichoic acid-glucose substituted <=> H+ + Undecaprenylphosphate + glycerol teichoic acid (n=45), linked, glucose substituted in the cytosol. Teichoic acid (glucose substituted) export (EC 7.5.2.4, 3.6.3.40), encoded by Rectum_out_p_ctg_gfa_seq_fa_len_circular_391501_392244.
- Peptidoglycan polymer (n-1 subunits) + Prenol-45n teichoic acid-alanine substituted <=> H+ + Undecaprenylphosphate + glycerol teichoic acid (n=45), linked, D-ala substituted in the cytosol. Teichoic acid (D-alanine substituted) export (EC 7.5.2.4, 3.6.3.40), encoded by Rectum_out_p_ctg_gfa_seq_fa_len_circular_391501_392244.

Subsystem: poly(ribitol phosphate) wall teichoic acid biosynthesis II (S. aureus)